Heme synthesis in Streptococcus pneumoniae 4027 06
Subsystem of AGORA2 Streptococcus pneumoniae 4027 06, a genome-scale metabolic model of Streptococcus pneumoniae 4027 06, version 2.01. It holds 7 reactions and 2 genes.

reaction | equation | compartment | EC | gene rule | PMID
FCLTc: Ferrochelatase, Cytosol | Fe2+ + Protoporphyrin → 2 H+ + Protoheme | cytosol | - | SPAR123_RS07975 | -
G1SAT: glutamate-1-semialdehyde aminotransferase | L-Glutamate 1-semialdehyde ⇌ 5-Amino-4-oxopentanoate | cytosol | 5.4.3.8 | - | -
PPBNGS: Porphobilinogen Synthase | 2 5-Amino-4-oxopentanoate → 2 H2O + H+ + Porphobilinogen | cytosol | 4.2.1.24 | - | -
HMBS: Hydroxymethylbilane Synthase | H2O + 4 Porphobilinogen → Hydroxymethylbilane + 4 Ammonium | cytosol | 2.5.1.61, 4.3.1.8 | - | -
UPP3S: Uroporphyrinogen-Iii Synthase | Hydroxymethylbilane → H2O + Uroporphyrinogen III | cytosol | 4.2.1.75 | - | -
UPPDC1: Uroporphyrinogen Decarboxylase (Uroporphyrinogen Iii) | 4 H+ + Uroporphyrinogen III → 4 CO2 + Coproporphyrinogen III | cytosol | 4.1.1.37 | - | -
CPPPGO: Coproporphyrinogen Oxidase (O2 Required) | Coproporphyrinogen III + 2 H+ + O2 → 2 CO2 + 2 H2O + Protoporphyrinogen IX | cytosol | 1.3.3.3 | SPAR123_RS09605 | -

Genes: SPAR123_RS09605, SPAR123_RS07975